De Novo Triacylglycerol Biosynthesis TG(18:3(9Z,12Z,15Z)/20:3(5Z,8Z,11Z)/22:4(7Z,10Z,13Z,16Z)) (SMP0067166, PW068176)

Organism: Mus musculus
Category: Metabolite Pathway / Metabolic

Summary:
A triglyceride (TG, triacylglycerol, TAG, or triacylglyceride) is an ester derived from glycerol and three fatty acids. Triglycerides are the main constituents of body fat in humans and other animals, as well as vegetable fat. They are also present in the blood to enable the bidirectional transference of adipose fat and blood glucose from the liver, and are a major component of human skin oils (Wikipedia). De novo biosynthesis of triglycerides is also known as the phosphatidic acid pathway, and it is mainly associated with the liver and adipose tissue. All membrane-localized enzymes are coloured dark green in the image. First, dihydroxyacetone phosphate (or glycerone phosphate) from glycolysis is used by the cytosolic enzyme glycerol-3-phosphate dehydrogenase [NAD(+)] to synthesize sn-glycerol 3-phosphate. Second, the mitochondrial outer membrane enzyme glycerol-3-phosphate acyltransferase esterifies an acyl-group to the sn-1 position of sn-glycerol 3-phosphate to form 1-acyl-sn-glycerol 3-phosphate (lysophosphatidic acid or LPA). The next three steps are localized to the endoplasmic reticulum membrane. The enzyme 1-acyl-sn-glycerol-3-phosphate acyltransferase converts LPA into phosphatidic acid (1,2-diacyl-sn-glycerol 3-phosphate) by esterifying an acyl-group to the sn-2 position of the glycerol backbone. Next, magnesium-dependent phosphatidate phosphatase catalyzes the conversion of phosphatidic acid into diacylglycerol. Last, the enzyme diacylglycerol O-acyltransferase synthesizes triacylglycerol from diacylglycerol and a fatty acyl-CoA.

Proteins:
Diacylglycerol O-acyltransferase 1 (Dgat1, Q9Z2A7); Glycerol-3-phosphate acyltransferase 1, mitochondrial (Gpam, Q61586); Phosphatidate phosphatase LPIN1 (Lpin1, Q91ZP3); 1-acyl-sn-glycerol-3-phosphate acyltransferase beta (Agpat2, Q8K3K7); Glycerol-3-phosphate dehydrogenase [NAD(+)], cytoplasmic (Gpd1, P13707)

Metabolites:
Adrenoyl-CoA; Coenzyme A; DG(18:3(9Z,12Z,15Z)/20:3(5Z,8Z,11Z)/0:0); Dihydroxyacetone phosphate; Glycerol 3-phosphate; Hydrogen Ion; LPA(18:3(9Z,12Z,15Z)/0:0); Meadoyl-CoA; NAD; NADH; PA(18:3(9Z,12Z,15Z)/20:3(5Z,8Z,11Z)); Phosphate; TG(18:3(9Z,12Z,15Z)/20:3(5Z,8Z,11Z)/22:4(7Z,10Z,13Z,16Z)); Water; alpha-Linolenoyl-CoA

Steps:
1. NADH + Dihydroxyacetone phosphate + Hydrogen Ion => NAD + Glycerol 3-phosphate; catalysed by Glycerol-3-phosphate dehydrogenase [NAD(+)], cytoplasmic (Gpd1)
2. alpha-Linolenoyl-CoA + Glycerol 3-phosphate => Coenzyme A + LPA(18:3(9Z,12Z,15Z)/0:0); catalysed by Glycerol-3-phosphate acyltransferase 1, mitochondrial (Gpam)
3. Transport: LPA(18:3(9Z,12Z,15Z)/0:0) [Mitochondrial Outer Membrane] => LPA(18:3(9Z,12Z,15Z)/0:0) [Endoplasmic Reticulum Membrane]
4. Meadoyl-CoA + LPA(18:3(9Z,12Z,15Z)/0:0) => Coenzyme A + PA(18:3(9Z,12Z,15Z)/20:3(5Z,8Z,11Z)); catalysed by 1-acyl-sn-glycerol-3-phosphate acyltransferase beta (Agpat2)
5. Water + PA(18:3(9Z,12Z,15Z)/20:3(5Z,8Z,11Z)) => DG(18:3(9Z,12Z,15Z)/20:3(5Z,8Z,11Z)/0:0) + Phosphate; catalysed by Phosphatidate phosphatase LPIN1 (Lpin1)
6. DG(18:3(9Z,12Z,15Z)/20:3(5Z,8Z,11Z)/0:0) + Adrenoyl-CoA => Coenzyme A + TG(18:3(9Z,12Z,15Z)/20:3(5Z,8Z,11Z)/22:4(7Z,10Z,13Z,16Z)); catalysed by Diacylglycerol O-acyltransferase 1 (Dgat1)

Linked pathways:
Glycolysis via Dihydroxyacetone phosphate

References:
PMID 8944226, PMID 3027100, PMID 3755721, PMID 3015943, PMID 11792863, PMID 11138012, PMID 16141072